Pathway: Ether lipid metabolism - Alteromonas sp. Mac1
KEGG pathway ale00565
Organism: Alteromonas sp. Mac1 (Prokaryotes > Bacteria > other Gammaproteobacteria > Alteromonas)
Genes are placed on KEGG's reference pathway by orthology. The organism may not use every step.
Class: Metabolism > Lipid metabolism

[Reactions]
O-1-Alk-1-enyl-2-acyl-sn-glycero-3-phosphoethanolamine => 1-(1-Alkenyl)-sn-glycero-3-phosphoethanolamine. O-1-Alk-1-enyl-2-acyl-sn-glycero-3-phosphoethanolamine + H2O <=> 1-(1-Alkenyl)-sn-glycero-3-phosphoethanolamine + Carboxylate (R07379, EC 3.1.1.4). Catalysed by phospholipase A1/A2: AV939_13445; TAG lipase / steryl ester hydrolase / phospholipase A2 / LPA acyltransferase: AV939_12565.
O-1-Alk-1-enyl-2-acyl-sn-glycero-3-phosphoethanolamine => 2-Acyl-1-(1-alkenyl)-sn-glycero-3-phosphate. O-1-Alk-1-enyl-2-acyl-sn-glycero-3-phosphoethanolamine + H2O <=> 2-Acyl-1-(1-alkenyl)-sn-glycero-3-phosphate + Ethanolamine (R07385, EC 3.1.4.4). Catalysed by phospholipase D1/2: AV939_16695.
1-Radyl-2-acyl-sn-glycero-3-phosphocholine => 1-Organyl-2-lyso-sn-glycero-3-phosphocholine. 1-Radyl-2-acyl-sn-glycero-3-phosphocholine + H2O <=> 1-Organyl-2-lyso-sn-glycero-3-phosphocholine + Carboxylate (R07387, EC 3.1.1.4). Catalysed by phospholipase A1/A2: AV939_13445; TAG lipase / steryl ester hydrolase / phospholipase A2 / LPA acyltransferase: AV939_12565.
